Lactobacillus salivarius strain KLA001 (Tjmoutinho/Lactobacillus): Pentose phosphate pathway
Organism: Ligilactobacillus salivarius
13 reactions and 17 genes.
The model file names no subsystems; reactions are grouped by the subsystem or pathway that their identifiers have in BiGG, VMH, KEGG or MetaCyc, so a group may be only a fragment of its pathway.

1. ATP:D-ribose 5-phosphotransferase, EC 2.7.1.15
   ATP + D-Ribose <-> ADP + H+ + ribose-5-phosphate  (cytosol)
   Genes: 1624__SBML_DOTfSBML_DOT__peg_._681

2. ATP:D-ribose-5-phosphate diphosphotransferase, EC 2.7.6.1
   ATP + ribose-5-phosphate <-> AMP + H+ + PRPP  (cytosol)
   Genes: 1624__SBML_DOTfSBML_DOT__peg_._133 or 1624__SBML_DOTfSBML_DOT__peg_._938

3. Sedoheptulose-7-phosphate:D-glyceraldehyde-3-phosphate glycolaldehyde transferase, EC 2.2.1.1
   Glyceraldehyde3-phosphate + Sedoheptulose7-phosphate <-> ribose-5-phosphate + D-Xylulose5-phosphate  (cytosol)
   Genes: 1624__SBML_DOTfSBML_DOT__peg_._1492

4. D-Ribose 1,5-phosphomutase, EC 5.4.2.2, 5.4.2.7
   Ribose 1-phosphate <-> ribose-5-phosphate  (cytosol)
   Genes: 1624__SBML_DOTfSBML_DOT__peg_._1041

5. D-Ribulose-5-phosphate 3-epimerase, EC 5.1.3.1
   D-Ribulose5-phosphate <-> D-Xylulose5-phosphate  (cytosol)
   Genes: 1624__SBML_DOTfSBML_DOT__peg_._2016 or 1624__SBML_DOTfSBML_DOT__peg_._2080

6. D-Xylulose 5-phosphate D-glyceraldehyde-3-phosphate-lyase (adding phosphate; acetyl-phosphate-forming), EC 4.1.2.22, 4.1.2.9
   Phosphate + D-Xylulose5-phosphate -> H2O + Glyceraldehyde3-phosphate + Acetylphosphate  (cytosol)
   Genes: 1624__SBML_DOTfSBML_DOT__peg_._1072 or 1624__SBML_DOTfSBML_DOT__peg_._1501

7. sedoheptulose-7-phosphate:D-glyceraldehyde-3-phosphate glyceronetransferase, EC 2.2.1.2
   Glyceraldehyde3-phosphate + Sedoheptulose7-phosphate <-> D-fructose-6-phosphate + D-Erythrose4-phosphate  (cytosol)
   Genes: 1624__SBML_DOTfSBML_DOT__peg_._1493 or 1624__SBML_DOTfSBML_DOT__peg_._1494 or 1624__SBML_DOTfSBML_DOT__peg_._1777

8. ATP:2-dehydro-3-deoxy-D-gluconate 6-phosphotransferase, EC 2.7.1.178, 2.7.1.45
   ATP + 2-keto-3-deoxygluconate <-> ADP + H+ + 2-Keto-3-deoxy-6-phosphogluconate  (cytosol)
   Genes: 1624__SBML_DOTfSBML_DOT__peg_._793

9. ATP:(R)-glycerate 2-phosphotransferase, EC 2.7.1.-, 2.7.1.165, 2.7.1.31
   ATP + Glycerate <-> ADP + H+ + 2-Phospho-D-glycerate  (cytosol)
   Genes: 1624__SBML_DOTfSBML_DOT__peg_._984

10. Deoxyribokinase, EC 2.7.1.15
   ADP + H+ + deoxyribose-5-phosphate <-> ATP + Thyminose  (cytosol)
   Genes: 1624__SBML_DOTfSBML_DOT__peg_._681

11. beta-D-Glucose-6-phosphate:NADP+ 1-oxoreductase, EC 1.1.1.49
   NADP + beta-D-Glucose 6-phosphate <-> NADPH + H+ + 6-phospho-D-glucono-1-5-lactone  (cytosol)
   Genes: 1624__SBML_DOTfSBML_DOT__peg_._1123

12. 6-Phospho-D-glucono-1,5-lactone lactonohydrolase, EC 3.1.1.31
   H2O + 6-phospho-D-glucono-1-5-lactone -> H+ + 6-Phospho-D-gluconate  (cytosol)
   Genes: 1624__SBML_DOTfSBML_DOT__peg_._266

13. 6-Phospho-D-gluconate:NADP+ 2-oxidoreductase (decarboxylating), EC 1.1.1.351, 1.1.1.44
   NADP + 6-Phospho-D-gluconate -> NADPH + CO2 + D-Ribulose5-phosphate  (cytosol)
   Genes: 1624__SBML_DOTfSBML_DOT__peg_._1854